Pathway: Caprolactam degradation - Aeromonas hydrophila YL17
KEGG pathway ahd00930
Organism: Aeromonas hydrophila YL17 (Prokaryotes > Bacteria > other Gammaproteobacteria > Aeromonas)
Genes are placed on KEGG's reference pathway by orthology. The organism may not use every step.
Class: Metabolism > Xenobiotics biodegradation and metabolism

Reactions:
* 5-Carboxy-2-pentenoyl-CoA => (3S)-3-Hydroxyadipyl-CoA. 5-Carboxy-2-pentenoyl-CoA + H2O <=> (3S)-3-Hydroxyadipyl-CoA (R06942, EC 4.2.1.17). Catalysed by 3-hydroxyacyl-CoA dehydrogenase / enoyl-CoA hydratase / 3-hydroxybutyryl-CoA epimerase: fadJ (AI20_07810); 3-hydroxyacyl-CoA dehydrogenase / enoyl-CoA hydratase / 3-hydroxybutyryl-CoA epimerase / enoyl-CoA isomerase: fadB (AI20_18810).
* (3S)-3-Hydroxyadipyl-CoA => 3-Oxoadipyl-CoA. (3S)-3-Hydroxyadipyl-CoA + NAD+ <=> 3-Oxoadipyl-CoA + NADH + H+ (R06941, EC 1.1.1.35). Catalysed by 3-hydroxyacyl-CoA dehydrogenase / enoyl-CoA hydratase / 3-hydroxybutyryl-CoA epimerase: fadJ; 3-hydroxyacyl-CoA dehydrogenase / enoyl-CoA hydratase / 3-hydroxybutyryl-CoA epimerase / enoyl-CoA isomerase: fadB.
